Starch and sucrose metabolism in Vibrio furnissii (strain DSM 14383 / NCTC 11218)
Subsystem of Path2Models BMID000000141685, a genome-scale metabolic model of Vibrio furnissii (strain DSM 14383 / NCTC 11218). It holds 22 reactions and 38 genes.
The model assigns no subsystems; reactions are grouped by the KEGG pathway of their KEGG reaction, so a group may be only a fragment of its pathway. Arrows are two-way because the pipeline did not curate directions.

1. alpha-D-Glucose 6-phosphate ketol-isomerase (MNXR35757_i), EC 5.3.1.9
   beta-D-fructofuranose 6-phosphate(2-) <-> alpha-D-glucose 6-phosphate(2-)  (intracellular)
   Genes: vfu_A03142 or MetaCyc_GHFS_3112_MONOMER or MetaCyc_GHFS_3113_MONOMER
   KEGG R02740

2. alpha-D-Glucose 1-phosphate 1,6-phosphomutase (MNXR34277_i), EC 5.4.2.10, 5.4.2.2, 5.4.2.5, 5.4.2.6, 5.4.2.8
   alpha-D-glucose 6-phosphate(2-) <-> alpha-D-glucose 1-phosphate(2-)  (intracellular)
   Genes: vfu_A01226 or MetaCyc_GHFS_906_MONOMER or MetaCyc_GHFS_935_MONOMER or MetaCyc_GHFS_1241_MONOMER
   KEGG R00959

3. UTP:alpha-D-glucose-1-phosphate uridylyltransferase (MNXR37123_i), EC 2.7.7.9
   H(+) + diphosphate(3-) + UDP-D-glucose(2-) <-> H(+) + UTP (3-) + alpha-D-glucose 1-phosphate(2-)  (intracellular)
   Genes: vfu_A03122 or MetaCyc_GHFS_127_MONOMER or MetaCyc_GHFS_3090_MONOMER
   KEGG R00289

4. UDP-glucose glucophosphohydrolase (MNXR39729_i), EC 3.6.1.45, 3.6.1.8, 3.6.1.9
   H2O + UDP-D-glucose(2-) <-> 2 H(+) + UMP(2-) + alpha-D-glucose 1-phosphate(2-)  (intracellular)
   Genes: vfu_A00844
   KEGG R00287

5. ATP:alpha-D-glucose-1-phosphate adenylyltransferase (MNXR33815_i), EC 2.7.7.27
   H(+) + ATP + alpha-D-glucose 1-phosphate(2-) <-> diphosphate(3-) + ADP-D-glucose  (intracellular)
   Genes: vfu_A01616 or vfu_B00329 or MetaCyc_GHFS_3441_MONOMER or MetaCyc_GHFS_1616_MONOMER
   KEGG R00948

6. ADP-glucose:1,4-alpha-D-glucan 4-alpha-D-glucosyltransferase (MNXR59368_i), EC 2.4.1.21
   linear maltodextrin + ADP <-> ADP-D-glucose + linear maltodextrin  (intracellular)
   Genes: vfu_A01617
   KEGG R02421, R06049

7. 1,4-alpha-D-Glucan:1,4-alpha-D-glucan 6-alpha-D-(1,4-alpha-D-glucano)-transferase (MNXR59322_i), EC 2.4.1.18
   linear maltodextrin <-> starch  (intracellular)
   Genes: vfu_B01009
   KEGG R02110, R06186

8. 1,4-alpha-D-Glucan glucanohydrolase (MNXR14946_i), EC 3.2.1.1
   starch <-> starch + H2O  (intracellular)
   Genes: vfu_B00519 or vfu_B00689
   KEGG R02108, R06209

9. 1,4-alpha-D-Glucan:orthophosphate alpha-D-glucosyltransferase (MNXR59323_i), EC 2.4.1.1
   linear maltodextrin + alpha-D-glucose 1-phosphate(2-) <-> starch + phosphate  (intracellular)
   Genes: vfu_B01007
   KEGG R02111, R06185

10. R09995 (MNXR61295_i)
   alpha,alpha-trehalose <-> starch  (intracellular)
   Genes: vfu_B01040
   KEGG R09995

11. 1,4-alpha-D-Glucan:1,4-alpha-D-glucan 4-alpha-D-glycosyltransferase (MNXR59801_i), EC 2.4.1.25
   maltose <-> D-glucopyranose + linear maltodextrin  (intracellular)
   Genes: vfu_B01008
   KEGG R05196, R06069

12. alpha,alpha-Trehalose-6-phosphate phosphoglucohydrolase (MNXR55962_i), EC 3.2.1.122, 3.2.1.93
   H2O + alpha,alpha-trehalose 6-phosphate(2-) <-> D-glucopyranose + beta-D-glucose 6-phosphate(2-)  (intracellular)
   Genes: vfu_A02669
   KEGG R00837, R06113

13. beta-D-Glucose 1-phosphate 1,6-phosphomutase (MNXR6562_i), EC 5.4.2.6
   beta-D-glucose 1-phosphate(2-) <-> beta-D-glucose 6-phosphate(2-)  (intracellular)
   KEGG R02728

14. Sucrose 6-phosphate fructohydrolase (MNXR57585_i), EC 3.2.1.26, 3.2.1.-
   H2O + Sucrose 6-phosphate <-> beta-D-fructofuranose + alpha-D-glucose 6-phosphate(2-)  (intracellular)
   Genes: vfu_A01507
   KEGG R03921

15. ATP:D-fructose 6-phosphotransferase (MNXR35952_i), EC 2.7.1.1, 2.7.1.4
   H(+) + ADP + beta-D-fructofuranose 6-phosphate(2-) <-> beta-D-fructofuranose + ATP  (intracellular)
   Genes: vfu_A00079 or vfu_A01509
   KEGG R00760, R00867

16. sucrose alpha-glucohydrolase (MNXR11052_i), EC 3.2.1.20, 3.2.1.21, 3.2.1.22, 3.2.1.26, 3.2.1.48
   sucrose + H2O <-> beta-D-fructofuranose + alpha-D-glucose  (intracellular)
   Genes: vfu_A01507
   KEGG R00802, R06088

17. maltose glucohydrolase (MNXR14508_i), EC 3.2.1.20
   maltose + H2O <-> 2 alpha-D-glucose  (intracellular)
   Genes: vfu_B01008
   KEGG R00028, R06084

18. UDP-glucose:NAD+ 6-oxidoreductase (MNXR24865_i), EC 1.1.1.22
   H2O + UDP-D-glucose(2-) + 2 NAD(+) <-> 3 H(+) + 2 NADH(2-) + UDP-alpha-D-glucuronate(3-)  (intracellular)
   Genes: vfu_A00134 or MetaCyc_GHFS_128_MONOMER or MetaCyc_GHFS_129_MONOMER or MetaCyc_GHFS_130_MONOMER or MetaCyc_GHFS_144_MONOMER
   KEGG R00286

19. UDP-glucuronate 4-epimerase (MNXR5459_i), EC 5.1.3.6
   UDP-alpha-D-galacturonate <-> UDP-alpha-D-glucuronate(3-)  (intracellular)
   Genes: vfu_A00124 or vfu_A00151
   KEGG R01385

20. Pectin pectylhydrolase (MNXR35715_i), EC 3.1.1.11
   H2O + a pectin <-> methanol + Pectate  (intracellular)
   Genes: vfu_B01229
   KEGG R02362, R06250

21. R02780 (MNXR15148_i), EC 2.7.1.69
   2 H(+) + alpha,alpha-trehalose 6-phosphate(2-) + Protein histidine <-> alpha,alpha-trehalose + Protein N(pi)-phospho-L-histidine  (intracellular)
   Genes: vfu_A02638 or vfu_A02670
   KEGG R02780, R06229

22. Protein-N(pai)-phosphohistidine:sugar N(pai)-phosphotransferase (MNXR15560_i), EC 2.7.1.69
   2 H(+) + maltose 6'-phosphate(2-) + Protein histidine <-> maltose + Protein N(pi)-phospho-L-histidine  (intracellular)
   Genes: vfu_A01317 or vfu_A02638 or vfu_A03016
   KEGG R04111, R06236